One subsystem of model_synecho (BioSystemsUM/biomeneco), a genome-scale metabolic model of an organism or community that the file does not name: 6 reactions and 6 genes.

- L-Cysteate + H+ → Taurine + CO2 in the cytoplasmic. L-Cysteate => Taurine + CO2 (EC 4.1.1.15, 4.1.1.29), encoded by WP_010871692.1.
- Orthophosphate + Acetyl-CoA ⇌ CoA + H+ + Acetyl phosphate in the cytoplasmic. Acetyl-CoA + Orthophosphate <=> CoA + Acetyl phosphate (EC 2.3.1.8), encoded by WP_010872337.1.
- Acetate + ATP ⇌ ADP + Acetyl phosphate in the cytoplasmic. ATP + Acetate <=> ADP + Acetyl phosphate (EC 2.7.2.15, 2.7.2.1), encoded by WP_010871817.1.
- L-Alanine + NAD+ + H2O ⇌ Ammonia + NADH + Pyruvate + H+ in the cytoplasmic. L-Alanine + NAD+ + H2O <=> Pyruvate + Ammonia + NADH + H+ (EC 1.4.1.1), encoded by WP_010871420.1.
- 3-Sulfino-L-alanine + H+ → Hypotaurine + CO2 in the cytoplasmic. 3-Sulfino-L-alanine => Hypotaurine + CO2 (EC 4.1.1.15, 4.1.1.29), encoded by WP_010871692.1.
- NAD+ + L-Glutamate + H2O ⇌ Ammonia + NADH + 2-Oxoglutarate + H+ in the cytoplasmic. L-Glutamate + NAD+ + H2O <=> 2-Oxoglutarate + Ammonia + NADH + H+ (EC 1.4.1.2, 1.4.1.3, 1.4.1.14), encoded by WP_010873980.1 or WP_010871407.1.

Subsystem: Taurine and hypotaurine metabolism